SRR9205995.asm1 (Gibbons-Lab/2021_microbiome_course_data): Folate biosynthesis
Organism: an organism or community that the file does not name
6 reactions and 4 genes.
The model file names no subsystems; reactions are grouped by the subsystem or pathway that their identifiers have in BiGG, VMH, KEGG or MetaCyc, so a group may be only a fragment of its pathway.

- 4-aminobenzoate-glutamate + H2O + H+ <=> 4-Aminobenzoate + D-Glutamate in the cytosol. DACL, encoded by k141_8_32.
- 2 Amino 4 hydroxy 6 hydroxymethyl 7 8 dihydropteridine + 4-Aminobenzoate => Dihydropteroate + H2O in the cytosol. Dihydropteroate synthase, encoded by k141_30_35. MetaNetX MNXR142732.
- Folate + H+ + Nicotinamide adenine dinucleotide - reduced => 7,8-Dihydrofolate + Nicotinamide adenine dinucleotide in the cytosol. Dihydrofolate:NAD+ oxidoreductase (EC 1.5.1.3), encoded by k141_50_242 or k141_50_243. KEGG R02235; MetaNetX MNXR97399.
- Dihydroneopterin => 2 Amino 4 hydroxy 6 hydroxymethyl 7 8 dihydropteridine + Glycolaldehyde in the cytosol. Dihydroneopterin aldolase, no gene assigned. MetaNetX MNXR138235.
- Folate + 2 H+ + 2 Nicotinamide adenine dinucleotide - reduced => 2 Nicotinamide adenine dinucleotide + 5,6,7,8-Tetrahydrofolate in the cytosol. 5,6,7,8-Tetrahydrofolate:NAD+ oxidoreductase (EC 1.5.1.3), encoded by k141_50_242 or k141_50_243. KEGG R00937; MetaNetX MNXR104809.
- Folate + 2 H+ + 2 Nicotinamide adenine dinucleotide phosphate - reduced => 2 Nicotinamide adenine dinucleotide phosphate + 5,6,7,8-Tetrahydrofolate in the cytosol. 5,6,7,8-Tetrahydrofolate:NADP+ oxidoreductase (EC 1.5.1.3), encoded by k141_50_242 or k141_50_243. KEGG R00940; MetaNetX MNXR104810.